EMBL GEMs Halomonas campaniensis LS21, a genome-scale metabolic model of Halomonas campaniensis LS21: subsystems with one or two reactions
The model file names no subsystems; reactions are grouped by the subsystem or pathway that their identifiers have in BiGG, VMH, KEGG or MetaCyc, so a group may be only a fragment of its pathway.

Benzoate degradation
1. 3-oxoadipyl-CoA thiolase (3OXCOAT), EC 2.3.1.174
   CoA + 3-Oxoadipyl-CoA => Acetyl-CoA + Succinyl-CoA  (cytosol)
   Genes: WP_038479088.1 or WP_038479186.1 or WP_038480725.1

Urea cycle and metabolism of amino groups
1. 4-Aminobutyraldehyde:NAD+ oxidoreductase (4ABUTD), EC 1.2.1.3
   4-Aminobutanal + H2O + NADP+ => 4-Aminobutanoate + 2 H+ + NADPH  (cytosol)
   Genes: WP_038481381.1

Vitamins and Cofactor Biosynthesis
1. Acyl Carrier Protein Synthase (ACPS), EC 3.6.1.-
   CoA + H2O => 2 H+ + Pantetheine 4'-phosphate + Adenosine 3',5'-bisphosphate  (cytosol)
   Genes: WP_038482346.1

Propanoate metabolism
1. Acetyl-CoA synthase (propionate) (ACS2), EC 6.2.1.17
   ATP + CoA + Propionate (n-C3:0) => AMP + Propanoyl-CoA + Diphosphate  (cytosol)
   Genes: WP_038484046.1
2. (S)-Methylmalonate semialdehyde:NAD+ oxidoreductase (CoA-propanoylating) (MMTSAO), EC 1.2.1.27
   CoA + NAD+ + (S)-Methylmalonate semialdehyde => CO2 + NADH + Propanoyl-CoA  (cytosol)
   Genes: WP_038477267.1 or WP_038478653.1 or WP_038478777.1

Transport of unknown mechanism
1. Acetamide transport, extracellular (ADtr)
   Acetamide [extracellular space] <=> Acetamide [cytosol]

IMP Biosynthesis
1. Phosphoribosylaminoimidazole carboxylase (AIRCr), EC 4.1.1.21
   5-amino-1-(5-phospho-D-ribosyl)imidazole + CO2 <=> 5-amino-1-(5-phospho-D-ribosyl)imidazole-4-carboxylate + H+  (cytosol)
   Genes: WP_038477062.1 and WP_038477065.1

Glycerolipid metabolism
1. Alcohol dehydrogenase  glycerol  NADP (ALCD19y), EC 1.1.1.72
   D-Glyceraldehyde + H+ + NADPH => Glycerol + NADP+  (cytosol)
   Genes: WP_038480794.1
2. D-Glyceraldehyde dehydrogenase (GLYALDDr), EC 1.2.1.3
   D-Glyceraldehyde + H2O + NAD+ => (R)-Glycerate + 2 H+ + NADH  (cytosol)
   Genes: WP_038477678.1 or WP_038479718.1 or WP_038481381.1

Redox Metabolism
1. Aldehyde dehydrogenase  formaldehyde  NAD (ALDD1), EC 1.2.1.46
   Formaldehyde + H2O + NAD+ => Formate + 2 H+ + NADH  (cytosol)
   Genes: WP_038477217.1 or WP_038479718.1

Sulfur metabolism
1. Aminoacetaldehyde oxidation (ALDD31)
   Aminoacetaldehyde + H2O + NAD+ => Glycine + 2 H+ + NADH  (cytosol)
   Genes: WP_038481381.1
2. Metanesulfonate reductase  NADPH2 (MSULR), EC 1.8.2.2
   3 H2O + 3 NADP+ + Methanethiol <=> 4 H+ + Methanesulfonate + 3 NADPH  (cytosol)

Purine metabolism
1. Allantoin transport in via proton symport (ALLTNt2r)
   Allantoin [extracellular space] + H+ [extracellular space] <=> Allantoin [cytosol] + H+ [cytosol]
   Genes: WP_038477890.1

Phenylalanine, tyrosine and tryptophan biosynthesis
1. Anthranilate synthase 2 (ANS2), EC 4.1.3.27
   Chorismate + Ammonium => Anthranilate + H+ + H2O + Pyruvate  (cytosol)
   Genes: WP_038485155.1 and WP_038485158.1

Glycine, serine and threonine metabolism
1. Betaine-aldehyde dehydrogenase (BETALDHx), EC 1.2.1.8
   Betaine aldehyde + H2O + NAD+ => Glycine betaine + 2 H+ + NADH  (cytosol)
   Genes: WP_038478482.1 or WP_038479718.1 or WP_038484928.1
2. SER AL (SER_AL), EC 4.3.1.19
   L-Serine => H+ + Pyruvate + Ammonia  (cytosol)
   Genes: WP_038479987.1

Alternate Carbon and Nitrogen source, Amines and Polyamines Metabolism
1. Betaine-aldehyde dehydrogenase (BETALDHy), EC 1.2.1.8
   Betaine aldehyde + H2O + NADP+ => Glycine betaine + 2 H+ + NADPH  (cytosol)
   Genes: WP_038478482.1 or WP_038484928.1
2. CHOLINE-SULFATASE-RXN (CHOLSH), EC 3.1.6.6
   H2O + Choline sulfate => Choline + H+ + Sulfate  (cytosol)

Cellulose Metabolism
1. Cellobiose phosphorylase (CEPA), EC 2.4.1.20
   Phosphate + Cellobiose <=> D-Glucose 1-phosphate + D-Glucose  (cytosol)
   Genes: WP_038477425.1

Other function
1. Choline dehydrogenase  FAD dependent (CHOLD2), EC 1.1.99.1
   Choline + FAD => Betaine aldehyde + FADH2  (cytosol)
   Genes: WP_038478944.1

Transport, ABC system
1. Choline sulfate ABC transporter (CHOLSabc)
   ATP [cytosol] + H2O [cytosol] + Choline sulfate [periplasm] => ADP [cytosol] + H+ [cytosol] + Phosphate [cytosol] + Choline sulfate [cytosol]
   Genes: WP_038485792.1 and WP_038486405.1
2. Urea transport via ABC system (periplasm) (UREAabcpp)
   ATP [cytosol] + H2O [cytosol] + Urea [periplasm] => ADP [cytosol] + H+ [cytosol] + Phosphate [cytosol] + Urea [cytosol]
   Genes: WP_038479346.1 and WP_038479349.1 and WP_038479352.1 and WP_038479358.1 and WP_038480333.1

Putative Transporters
1. Cyanate transport via proton symport (CYNTt2)
   Cyanate [extracellular space] + H+ [extracellular space] => Cyanate [cytosol] + H+ [cytosol]
   Genes: WP_038483825.1
2. 3-hydroxycinnamic acid transport via proton symport, reversible (HCINNMt2r)
   3-hydroxycinnamic acid [extracellular space] + H+ [extracellular space] <=> 3-hydroxycinnamic acid [cytosol] + H+ [cytosol]

Pyrimidine metabolism
1. DCTP deaminase (DCTPD2), EC 3.5.4.13
   CTP + H+ + H2O => Ammonium + UTP  (cytosol)
   Genes: WP_038483741.1
2. Uridine kinase (ITP:Uridine) (URIK3), EC 2.7.1.48
   ITP + Uridine => H+ + IDP + UMP  (cytosol)

Phenylacetyl-CoA pathway
1. 1,2-Dihydroxy-1,2-dihydrophenylacetyl-CoA Hydratase/Isomerase/Ketothiolase complex (DHPACCOAHIT)
   CoA + 2 H2O + 1,2-Dihydroxy-1,2-dihydrophenylacetyl-CoA => (3S)-3-Hydroxyadipyl-CoA + Acetyl-CoA + H+ + H2  (cytosol)
   Genes: WP_038479080.1 and WP_038479088.1 and WP_038479100.1

Pyrimidine catabolism
1. Dihydropyrimidinase (5,6-dihydrouracil) (DHPM1), EC 3.5.2.2
   5,6-dihydrouracil + H2O => H+ + N-Carbamoyl-beta-alanine  (cytosol)
2. B-ureidopropionase (UPPN), EC 3.5.1.6
   2 H+ + H2O + N-Carbamoyl-beta-alanine => Beta-Alanine + CO2 + Ammonium  (cytosol)
   Genes: WP_038478662.1

Riboflavin metabolism
1. GTP cyclohydrolase II (GTPCII)
   GTP + 3 H2O => Formate + 2 H+ + Diphosphate + 2 5 Diamino 6 hydroxy 4 5 phosphoribosylamino pyrimidine  (cytosol)
   Genes: WP_030071109.1 or WP_038482211.1 or WP_038486076.1
2. Diaminohydroxyphosphoribosylaminopyrimidine deaminase (DHPPDA)
   H+ + H2O + 2 5 Diamino 6 hydroxy 4 5 phosphoribosylamino pyrimidine => 5-Amino-6-(5'-phosphoribosylamino)uracil + Ammonium  (cytosol)
   Genes: WP_038486970.1

Valine, leucine and isoleucine degradation
1. 3-hydroxyacyl-CoA dehydratase (3-hydroxyisobutyryl-CoA) (mitochondria) (ECOAH12), EC 4.2.1.17
   H2O + 2-Methylprop-2-enoyl-CoA => (S)-3-Hydroxyisobutyryl-CoA  (cytosol)

Wood Ljungadhl Pathway
1. Formate Dehydrogenase(Ferredoxin dependent) (FDH7)
   CO2 + H+ + Ferredoxin (reduced form 4:2) => Formate + Ferredoxin (oxidized form 4:2)  (cytosol)
   Genes: WP_038480854.1

Phosphate and sulfur
1. FmnRD dependent monooxygenase  methanesulfonate (FDMO_1)
   Methanesulfonate + O2 + Flavin mononucleotide reduced => Formaldehyde + FMN + H+ + H2O + Sulfite  (cytosol)
2. Sulfite reductase  NADPH2 (SULR_1), EC 1.8.1.2
   4 H+ + 3 NADPH + Sulfite => 3 H2O + Hydrogen sulfide + 3 NADP+  (cytosol)
   Genes: WP_038483928.1

Energy Metabolism
1. Quinon:iron(III) oxidoreductase (FERIRDe)
   2 Fe3+ [extracellular space] + Ubiquinol [cytosol] => 2 Fe2+ [extracellular space] + 2 H+ [extracellular space] + Ubiquinone [cytosol]
2. NADH dehydrogenase (NADHDH)
   3 H+ [cytosol] + NADH [cytosol] + Ubiquinone [cytosol] => NAD+ [cytosol] + 2 H+ [extracellular space] + Ubiquinol [cytosol]
   Genes: WP_038480851.1

Membrane Metabolism
1. GGLUCT2
   5 L Glutamyl L alanine => L-Alanine + 5-Oxoproline  (cytosol)

Galactose metabolism
1. Beta-glucuronidase (tryptophanyl) (GLCAASE3)
   H2O + Tryptophanyl-beta-D-glucuronide => D-Glucuronate + H+ + L-Tryptophan  (cytosol)
2. Glucuronosyltransferase (tryptophanyl) (GLCURT)
   L-Tryptophan + UDP-D-glucuronate <=> UDP + Tryptophanyl-beta-D-glucuronide  (cytosol)

Glutathione metabolism
1. Glutathione peridoxase (GTHPi), EC 1.11.1.9
   2 Reduced glutathione + Hydrogen peroxide => Oxidized glutathione + 2 H2O  (cytosol)
   Genes: WP_038477345.1
2. 5-Oxoproline amidohydrolase (ATP-hydrolysing) (ir) (OPAH), EC 3.5.2.9
   ATP + 2 H2O + 5-Oxoproline => ADP + L-Glutamate + H+ + Phosphate  (cytosol)
   Genes: WP_038479203.1 or WP_099049311.1

Terpenoid backbone biosynthesis
1. Hydroxymethylglutaryl-CoA lyase (HMGL), EC 4.1.3.4
   Hydroxymethylglutaryl CoA => Acetoacetate + Acetyl-CoA  (cytosol)
   Genes: WP_038485137.1 or WP_051626364.1

Citrate cycle (TCA cycle)
1. Isocitrate dehydrogenase (NAD) (ICDHx), EC 1.1.1.41
   Isocitrate + NAD+ <=> 2-Oxoglutarate + CO2 + NADH  (cytosol)
   Genes: WP_038486203.1

Central Metabolism
1. Inositol 2-dehydrogenase (INS2D), EC 1.1.1.18
   Myo-Inositol + NAD+ => H+ + NADH + 2-Inosose  (cytosol)
   Genes: WP_038478774.1 or WP_038478804.1
2. 3-oxoacid CoA-transferase (Succinyl-CoA: acetoacetate) (OCOAT1), EC 2.8.3.5
   Acetoacetate + Succinyl-CoA => Acetoacetyl-CoA + Succinate  (cytosol)
   Genes: WP_009724478.1 or WP_038484421.1 or (WP_009724478.1 and WP_038484421.1)

Channel-type facilitator
1. Potassium transport out via proton antiport (Kt3r)
   Potassium [cytosol] + H+ [extracellular space] => H+ [cytosol] + Potassium [extracellular space]
   Genes: WP_038476935.1 or WP_038476941.1 or WP_038476944.1 or WP_038476947.1 or WP_038485655.1 or WP_038485670.1
2. Nitrite transport, extracellular (NARK)
   Nitrite [cytosol] => Nitrite [extracellular space]
   Genes: WP_038477178.1

Respiratory chain
1. LDH D1 (LDH_D1)
   D-Lactate + Menaquinone 6 => Pyruvate + Menaquinol 6  (cytosol)
   Genes: WP_099049296.1

Starch and sucrose metabolism
1. Alpha glucosidase (MALT), EC 3.2.1.20
   H2O + Maltose => 2 D-Glucose  (cytosol)
   Genes: WP_038483256.1

Fructose and mannose metabolism
1. Mannose 1 phosphate guanylyltransferase (MAN1PT), EC 2.7.7.13
   GTP + H+ + D-Mannose 1-phosphate => GDP-D-mannose + Diphosphate  (cytosol)
   Genes: WP_038477631.1

Polyprenyl Metabolism
1. 2C-methyl-D-erythritol 2,4 cyclodiphosphate dehydratase (MECDPDH)
   2-C-methyl-D-erythritol 2,4-cyclodiphosphate + H+ => 1-hydroxy-2-methyl-2-(E)-butenyl 4-diphosphate + H2O  (cytosol)
   Genes: WP_030069523.1

1 2 Propanediol Catabolism
1. Methylmalonate-semialdehyde dehydrogenase (propanol) (MMSAD2), EC 1.2.1.87
   CoA + NAD+ + Propanal <=> H+ + NADH + Propanoyl-CoA  (cytosol)
   Genes: WP_038477402.1

Inositol Metabolism
1. Methylmalonate-semialdehyde dehydrogenase (malonic semialdehyde) (MMSAD3), EC 1.2.1.27
   CoA + Malonate semialdehyde + NAD+ => Acetyl-CoA + CO2 + NADH  (cytosol)
   Genes: WP_038477402.1 or WP_038478777.1

Nicotinate and nicotinamide metabolism
1. NAPRTase (NAPRT), EC 2.4.2.11
   H+ + Nicotinate + 5-Phospho-alpha-D-ribose 1-diphosphate => Nicotinate D-ribonucleotide + Diphosphate  (cytosol)
   Genes: WP_038477099.1

Other
1. Ammomnium proton dissociation (NH3c)
   H+ + Ammonia <=> Ammonium  (cytosol)
   Genes: none (spontaneous)

Biomass and maintenance functions
1. Nucleoside-triphosphatase (ATP) (NTP1), EC 3.6.4.9
   ATP + H2O => ADP + H+ + Phosphate  (cytosol)
   Genes: WP_038480671.1 or WP_038480700.1 or WP_038485630.1
2. ATP maintenance requirement (ATPM), EC 3.6.1.15, 3.6.1.3, 3.6.1.5
   ATP + H2O => ADP + H+ + Phosphate  (cytosol)
   Genes: none (spontaneous)

Nitrite metabolism
1. NTRARz
   Nitrate + Reduced thioredoxin => H2O + Nitrite + Oxidized thioredoxin  (cytosol)
   Genes: WP_038482734.1

Gluconeogenesis
1. Pyruvate dehydrogenase (lipoamide) (PDHa), EC 1.2.4.1
   H+ + Pyruvate + Lipoamide => CO2 + S-Acetyldihydrolipoamide  (cytosol)
   Genes: WP_038483205.1
2. Pyruvate dehydrogenase (dihydrolipoamide) reversible (PDHbr), EC 2.3.1.12
   CoA + S-Acetyldihydrolipoamide <=> Acetyl-CoA + Dihydrolipoamide  (cytosol)
   Genes: WP_038483202.1

Fatty Acid Metabolism
1. PLCD
   H2O + Phosphatidyl 1D myo inositol => 1,2-Diacyl-sn-glycerol (dihexadecanoyl, n-C16:0) + H+ + 1D-myo-Inositol 1-phosphate  (cytosol)

Respiration
1. Polyphosphate kinase (PPK2r)
   ATP + Diphosphate => ADP + Inorganic triphosphate  (cytosol)
   Genes: WP_038478128.1

Vitamin B6 metabolism
1. Pyridoxine oxidase (PYDXNO), EC 1.4.3.5
   O2 + Pyridoxine => Hydrogen peroxide + Pyridoxal  (cytosol)
   Genes: WP_038484211.1 or WP_038485621.1

Pyridoxine Metabolism
1. Pyridoxal oxidase (PYDXO), EC 1.4.3.5
   2 Hydrogen peroxide + Pyridoxamine => 2 H2O + Ammonium + 0.5 O2 + Pyridoxal  (cytosol)
   Genes: WP_038484211.1

Raffinose Metabolism
1. Raffinose hydrolyzing enzyme (RAFH), EC 3.2.1.26
   H2O + Raffinose => D-Fructose + Melibiose  (cytosol)
   Genes: WP_038483350.1

Alternate Carbon source
1. Raffinose hydrolase (RAFHpp), EC 3.2.1.26
   H2O + Raffinose => D-Fructose + Melibiose  (periplasm)
   Genes: WP_038483350.1

Pentose and glucuronate interconversions
1. RBK Dr (RBK_Dr), EC 2.7.1.16, 2.7.1.47
   ATP + D-Ribulose => ADP + H+ + D-Ribulose 5-phosphate  (cytosol)
   Genes: WP_038479798.1

Oxidoreduction of electron transfer metabolites
1. Succinyl-coA reductase (NADPH) (SSCOARy), EC 1.2.1.76
   H+ + NADPH + Succinyl-CoA <=> CoA + NADP+ + Succinic semialdehyde  (cytosol)
   Genes: WP_038485827.1

SUCC transport
1. Succinate transport via ABC system (SUCCabc)
   ATP [cytosol] + H2O [cytosol] + Succinate [extracellular space] => ADP [cytosol] + H+ [cytosol] + Phosphate [cytosol] + Succinate [cytosol]
   Genes: WP_038479269.1

Cofactor and Prosthetic Group Metabolism
1. Hydrogen peroxide reductase (thioredoxin) (THIORDXi), EC 1.11.1.16
   Hydrogen peroxide + Reduced thioredoxin => 2 H2O + Oxidized thioredoxin  (cytosol)
   Genes: (WP_016914369.1 and WP_038478046.1) or (WP_038478046.1 and WP_038480823.1)

ATP-driven transport
1. L-threonine transport via ABC system (THRabc)
   ATP [cytosol] + H2O [cytosol] + L-Threonine [extracellular space] => ADP [cytosol] + H+ [cytosol] + Phosphate [cytosol] + L-Threonine [cytosol]
   Genes: WP_038480329.1 and WP_038485114.1 and WP_038485117.1 and WP_038485120.1 and WP_038485123.1

Thiamine metabolism
1. Thiaminase (TMN), EC 3.5.99.2
   H2O + Thiamin => 4-Amino-5-hydroxymethyl-2-methylpyrimidine + 4-Methyl-5-(2-hydroxyethyl)-thiazole + H+  (cytosol)
   Genes: WP_038482178.1

Tryptophan metabolism
1. Tryptophan transaminase (TRPTA), EC 2.6.1.27
   2-Oxoglutarate + L-Tryptophan <=> L-Glutamate + Indolepyruvate  (cytosol)
   Genes: WP_038478622.1 or WP_038478637.1 or WP_038481540.1

UREA CYCLE
1. Urease (UREA), EC 3.5.1.5
   2 H+ + H2O + Urea => CO2 + 2 Ammonium  (cytosol)
   Genes: WP_009723133.1 and WP_038479298.1 and WP_038486407.1

Nucleotides and nucleic acids
1. Uricase (URIC), EC 1.7.3.3
   2 H2O + O2 + Urate => Allantoin + CO2 + Hydrogen peroxide  (cytosol)
   Genes: WP_038483178.1 or WP_038483208.1